Pathway: Metabolic pathways - Mycoplasma suis Illinois
KEGG pathway mss01100
Organism: Mycoplasma suis Illinois (Prokaryotes > Bacteria > Mycoplasmatota > Mycoplasma)
The steps and any description are KEGG's general ones. This genome's genes are matched to them by orthology.
Only part of this genome's gene assignments is listed here.
Class: Pathway map

Glycolysis, core module involving three-carbon compounds (module M00002, complete in this genome)
Step 1: Glycerone phosphate <=> D-Glyceraldehyde 3-phosphate. D-Glyceraldehyde 3-phosphate <=> Glycerone phosphate (R01015, EC 5.3.1.1). Catalysed by triosephosphate isomerase (TIM): tim (MSU_0071).
Step 2: D-Glyceraldehyde 3-phosphate <=> 3-Phospho-D-glyceroyl phosphate. D-Glyceraldehyde 3-phosphate + Orthophosphate + NAD+ <=> 3-Phospho-D-glyceroyl phosphate + NADH + H+ (R01061, EC 1.2.1.12). Catalysed by glyceraldehyde 3-phosphate dehydrogenase (phosphorylating): gap (MSU_0835).
Step 3: 3-Phospho-D-glyceroyl phosphate <=> 3-Phospho-D-glycerate. ATP + 3-Phospho-D-glycerate <=> ADP + 3-Phospho-D-glyceroyl phosphate (R01512, EC 2.7.2.3). Catalysed by phosphoglycerate kinase: pgk (MSU_0834).
Step 4: 3-Phospho-D-glycerate <=> 2-Phospho-D-glycerate. 2-Phospho-D-glycerate <=> 3-Phospho-D-glycerate (R01518, EC 5.4.2.12). Catalysed by 2,3-bisphosphoglycerate-independent phosphoglycerate mutase: gpmI (MSU_0072).
Step 5: 2-Phospho-D-glycerate <=> Phosphoenolpyruvate. 2-Phospho-D-glycerate <=> Phosphoenolpyruvate + H2O (R00658, EC 4.2.1.11). Catalysed by enolase 1/2/3: eno (MSU_0703).
Step 6: Phosphoenolpyruvate <=> Pyruvate. ATP + Pyruvate <=> ADP + Phosphoenolpyruvate (R00200, EC 2.7.1.40). Catalysed by pyruvate kinase: pyk (MSU_0701).

Glycolysis (Embden-Meyerhof pathway), glucose => pyruvate (module M00001, partly present)
Step 1: alpha-D-Glucose <=> alpha-D-Glucose 6-phosphate. Reaction R01786 or R02189 or R09085.
Step 2: alpha-D-Glucose 6-phosphate <=> D-Fructose 6-phosphate (R13199, EC 5.3.1.9). Catalysed by glucose-6-phosphate isomerase: pgiB (MSU_0013).
Step 3: D-Fructose 6-phosphate <=> D-Fructose 1,6-bisphosphate. ATP + D-Fructose 6-phosphate <=> ADP + D-Fructose 1,6-bisphosphate (R00756, EC 2.7.1.11). Catalysed by 6-phosphofructokinase 1: pfk (MSU_0702).
Step 4: D-Fructose 1,6-bisphosphate <=> Glycerone phosphate + D-Glyceraldehyde 3-phosphate (R01068, EC 4.1.2.13). Catalysed by fructose-bisphosphate aldolase, class II: fba (MSU_0475).
Step 5: Glycerone phosphate <=> D-Glyceraldehyde 3-phosphate. Reaction R01015 (tim), as in step 1 of module M00002.
Step 6: D-Glyceraldehyde 3-phosphate <=> 3-Phospho-D-glyceroyl phosphate. Reaction R01061 (gap), as in step 2 of module M00002.
Step 7: 3-Phospho-D-glyceroyl phosphate <=> 3-Phospho-D-glycerate. Reaction R01512 (pgk), as in step 3 of module M00002.
Step 8: 3-Phospho-D-glycerate <=> 2-Phospho-D-glycerate. Reaction R01518 (gpmI), as in step 4 of module M00002.
Step 9: 2-Phospho-D-glycerate <=> Phosphoenolpyruvate. Reaction R00658 (eno), as in step 5 of module M00002.
Step 10: Phosphoenolpyruvate <=> Pyruvate. Reaction R00200 (pyk), as in step 6 of module M00002.

Guanine ribonucleotide biosynthesis, IMP => GDP,GTP (module M00050, partly present)
Step 1: IMP <=> Xanthosine 5'-phosphate. IMP + NAD+ + H2O <=> Xanthosine 5'-phosphate + NADH + H+ (R01130, EC 1.1.1.205). Catalysed by IMP dehydrogenase: guaB (MSU_0478).
Step 2: Xanthosine 5'-phosphate <=> GMP. ATP + Xanthosine 5'-phosphate + Ammonia <=> AMP + Diphosphate + GMP (R01230, EC 6.3.5.2). Catalysed by GMP synthase (glutamine-hydrolysing): guaA (MSU_0479). Alternatively: ATP + Xanthosine 5'-phosphate + L-Glutamine + H2O <=> AMP + Diphosphate + GMP + L-Glutamate (R01231, EC 6.3.5.2). Catalysed by GMP synthase (glutamine-hydrolysing): guaA.
Step 3: GMP <=> GDP. ATP + GMP <=> ADP + GDP (R00332, EC 2.7.4.8). Catalysed by guanylate kinase: gmk (MSU_0372).
Step 4: GDP <=> GTP. Reaction R00330.

Deoxyribonucleotide biosynthesis, ADP/GDP/CDP/UDP => dATP/dGTP/dCTP/dUTP (module M00053, partly present)
Step 1: ADP <=> dADP. dADP + Thioredoxin disulfide + H2O <=> Thioredoxin + ADP (R02017, EC 1.17.4.1). Catalysed by ribonucleoside-diphosphate reductase alpha chain: nrdA (MSU_0309); ribonucleoside-diphosphate reductase beta chain: nrdF (MSU_0311).
Step 2: dADP <=> dATP. Reaction R01137.
Step 3: New starting compound: GDP <=> dGDP. dGDP + Thioredoxin disulfide + H2O <=> GDP + Thioredoxin (R02019, EC 1.17.4.1). Catalysed by ribonucleoside-diphosphate reductase alpha chain: nrdA; ribonucleoside-diphosphate reductase beta chain: nrdF.
Step 4: dGDP <=> dGTP. Reaction R01857.
Step 5: New starting compound: CDP <=> dCDP. dCDP + Thioredoxin disulfide + H2O <=> Thioredoxin + CDP (R02024, EC 1.17.4.1). Catalysed by ribonucleoside-diphosphate reductase alpha chain: nrdA; ribonucleoside-diphosphate reductase beta chain: nrdF.
Step 6: dCDP <=> dCTP. Reaction R02326.
Step 7: New starting compound: UDP <=> dUDP. dUDP + Thioredoxin disulfide + H2O <=> Thioredoxin + UDP (R02018, EC 1.17.4.1). Catalysed by ribonucleoside-diphosphate reductase alpha chain: nrdA; ribonucleoside-diphosphate reductase beta chain: nrdF.
Step 8: dUDP <=> dUTP. Reaction R02331.

Adenine ribonucleotide biosynthesis, IMP => ADP,ATP (module M00049, partly present)
Step 1: IMP <=> N6-(1,2-Dicarboxyethyl)-AMP. GTP + IMP + L-Aspartate <=> GDP + Orthophosphate + N6-(1,2-Dicarboxyethyl)-AMP (R01135, EC 6.3.4.4). Catalysed by adenylosuccinate synthase: purA (MSU_0292).
Step 2: N6-(1,2-Dicarboxyethyl)-AMP <=> AMP. N6-(1,2-Dicarboxyethyl)-AMP <=> Fumarate + AMP (R01083, EC 4.3.2.2). Catalysed by adenylosuccinate lyase: purB (MSU_0708).
Step 3: AMP <=> ADP. ATP + AMP <=> 2 ADP (R00127, EC 2.7.4.3). Catalysed by adenylate kinase: adk (MSU_0439).
Step 4: ADP <=> ATP. Reaction R00331.

Pyrimidine ribonucleotide biosynthesis, UMP => UDP/UTP,CDP/CTP (module M00052, partly present)
Step 1: UMP <=> UDP. ATP + UMP <=> ADP + UDP (R00158, EC 2.7.4.22). Catalysed by uridylate kinase: pyrH (MSU_0503).
Step 2: UDP <=> UTP. Reaction R00156.
Step 3: UTP <=> CTP. ATP + UTP + Ammonia <=> ADP + Orthophosphate + CTP (R00571, EC 6.3.4.2). Catalysed by CTP synthase: pyrG (MSU_0362). Alternatively: ATP + UTP + L-Glutamine + H2O <=> ADP + Orthophosphate + CTP + L-Glutamate (R00573, EC 6.3.4.2). Catalysed by CTP synthase: pyrG.
Step 4: CTP <=> CDP. Reaction R00570.

Methionine degradation (module M00035, partly present)
Step 1: L-Methionine <=> S-Adenosyl-L-methionine. Orthophosphate + Diphosphate + S-Adenosyl-L-methionine <=> ATP + L-Methionine + H2O (R00177, EC 2.5.1.6). Catalysed by S-adenosylmethionine synthetase: metK (MSU_0082).
Step 2: S-Adenosyl-L-methionine <=> S-Adenosyl-L-homocysteine. S-Adenosyl-L-methionine + DNA cytosine <=> S-Adenosyl-L-homocysteine + 5-Methylcytosine in DNA (R04858, EC 2.1.1.37). Catalysed by DNA (cytosine-5)-methyltransferase 1: hpaIIM (MSU_0397).
Step 3: S-Adenosyl-L-homocysteine <=> L-Homocysteine. Reaction R00192.
Step 4: L-Serine + L-Homocysteine <=> L-Cystathionine. Reaction R01290.

Further reactions
D-Erythrose 4-phosphate + Glycerone phosphate <=> Sedoheptulose 1,7-bisphosphate. Sedoheptulose 1,7-bisphosphate <=> Glycerone phosphate + D-Erythrose 4-phosphate (R01829, EC 4.1.2.13). Catalysed by fructose-bisphosphate aldolase, class II: fba.
1-(5'-Phosphoribosyl)-5-amino-4-(N-succinocarboxamide)-imidazole <=> 1-(5'-Phosphoribosyl)-5-amino-4-imidazolecarboxamide. 1-(5'-Phosphoribosyl)-5-amino-4-(N-succinocarboxamide)-imidazole <=> Fumarate + 1-(5'-Phosphoribosyl)-5-amino-4-imidazolecarboxamide (R04559, EC 4.3.2.2). Catalysed by adenylosuccinate lyase: purB.
alpha-D-Glucose 6-phosphate <=> beta-D-Glucose 6-phosphate (R02739, EC 5.3.1.9). Catalysed by glucose-6-phosphate isomerase: pgiB.
L-Glutamate <=> L-Glutamyl-tRNA(Glu). tRNA(Glu) + L-Glutamate + ATP <=> L-Glutamyl-tRNA(Glu) + Diphosphate + AMP (R05578, EC 6.1.1.17). Catalysed by glutamyl-tRNA synthetase: gltX (MSU_0390).
Guanosine <=> alpha-D-Ribose 1-phosphate. Guanosine + Orthophosphate <=> Guanine + alpha-D-Ribose 1-phosphate (R02147, EC 2.4.2.1). Catalysed by purine-nucleoside phosphorylase: deoD (MSU_0073).
Nicotinate D-ribonucleotide <=> Deamino-NAD+. ATP + Nicotinate D-ribonucleotide <=> Diphosphate + Deamino-NAD+ (R03005, EC 2.7.7.18). Catalysed by nicotinate-nucleotide adenylyltransferase: nadD (MSU_0351).
D-Mannose 6-phosphate <=> D-Mannose 1-phosphate (R01818, EC 5.4.2.8). Catalysed by phosphomannomutase: cpsG (MSU_0035).
D-Glyceraldehyde 3-phosphate <=> 3-Phospho-D-glycerate. D-Glyceraldehyde 3-phosphate + NADP+ + H2O <=> 3-Phospho-D-glycerate + NADPH + H+ (R01058, EC 1.2.1.9). Catalysed by glyceraldehyde-3-phosphate dehydrogenase (NADP+): gapN (MSU_0029).
Inosine <=> Hypoxanthine. Inosine + Orthophosphate <=> Hypoxanthine + alpha-D-Ribose 1-phosphate (R01863, EC 2.4.2.1). Catalysed by purine-nucleoside phosphorylase: deoD.
dTMP <=> dTDP. ATP + dTMP <=> ADP + dTDP (R02094, EC 2.7.4.9). Catalysed by dTMP kinase: tmk (MSU_0829).
D-Ribose 5-phosphate <=> 5-Phospho-alpha-D-ribose 1-diphosphate. ATP + D-Ribose 5-phosphate <=> AMP + 5-Phospho-alpha-D-ribose 1-diphosphate (R01049, EC 2.7.6.1). Catalysed by ribose-phosphate pyrophosphokinase: prs (MSU_0015).
Pyruvate <=> (S)-Lactate. (S)-Lactate + NAD+ <=> Pyruvate + NADH + H+ (R00703, EC 1.1.1.27). Catalysed by L-lactate dehydrogenase: ldh (MSU_0299).
Phosphoenolpyruvate <=> Pyruvate. Nucleoside triphosphate + Pyruvate <=> NDP + Phosphoenolpyruvate (R02320, EC 2.7.1.40). Catalysed by pyruvate kinase: pyk.
GDP <=> GTP. GTP + Pyruvate <=> GDP + Phosphoenolpyruvate (R00430, EC 2.7.1.40). Catalysed by pyruvate kinase: pyk.
Xanthosine <=> Xanthine. Xanthosine + Orthophosphate <=> Xanthine + alpha-D-Ribose 1-phosphate (R02297, EC 2.4.2.1). Catalysed by purine-nucleoside phosphorylase: deoD.
Deoxyguanosine <=> Guanine. Deoxyguanosine + Orthophosphate <=> Guanine + 2-Deoxy-D-ribose 1-phosphate (R01969, EC 2.4.2.1). Catalysed by purine-nucleoside phosphorylase: deoD.
Adenosine <=> Adenine. Adenosine + Orthophosphate <=> Adenine + alpha-D-Ribose 1-phosphate (R01561, EC 2.4.2.1). Catalysed by purine-nucleoside phosphorylase: deoD.
dATP <=> dADP. dATP + Pyruvate <=> dADP + Phosphoenolpyruvate (R01138, EC 2.7.1.40). Catalysed by pyruvate kinase: pyk.
dADP <=> dAMP. ATP + dAMP <=> ADP + dADP (R01547, EC 2.7.4.3). Catalysed by adenylate kinase: adk.
Deoxyadenosine <=> Adenine. Deoxyadenosine + Orthophosphate <=> Adenine + 2-Deoxy-D-ribose 1-phosphate (R02557, EC 2.4.2.1). Catalysed by purine-nucleoside phosphorylase: deoD.
Hypoxanthine <=> Deoxyinosine. Deoxyinosine + Orthophosphate <=> Hypoxanthine + 2-Deoxy-D-ribose 1-phosphate (R02748, EC 2.4.2.1). Catalysed by purine-nucleoside phosphorylase: deoD.
D-Fructose 1-phosphate <=> Glycerone phosphate. D-Fructose 1-phosphate <=> Glycerone phosphate + D-Glyceraldehyde (R02568, EC 4.1.2.13). Catalysed by fructose-bisphosphate aldolase, class II: fba.
alpha-D-Glucose 6-phosphate <=> alpha-D-Glucose. Protein N(pi)-phospho-L-histidine + D-Glucose <=> Protein histidine + alpha-D-Glucose 6-phosphate (R02738, EC 2.7.1.199). Catalysed by sugar PTS system EIIA component: MSU_0011; glucose PTS system EIICB or EIICBA component: MSU_0860.
dUDP <=> dUMP. ATP + dUMP <=> ADP + dUDP (R02098, EC 2.7.4.9). Catalysed by dTMP kinase: tmk.
UMP <=> Uracil. UMP + Diphosphate <=> Uracil + 5-Phospho-alpha-D-ribose 1-diphosphate (R00966, EC 2.4.2.9). Catalysed by uracil phosphoribosyltransferase: upp (MSU_0875).
Thiamin diphosphate <=> Thiamin triphosphate. Thiamin diphosphate + ADP <=> Thiamin triphosphate + AMP (R11319, EC 2.7.4.3). Catalysed by adenylate kinase: adk.
Nicotinate D-ribonucleoside <=> Nicotinate. Nicotinate D-ribonucleoside + Orthophosphate <=> Nicotinate + alpha-D-Ribose 1-phosphate + H+ (R02295, EC 2.4.2.1). Catalysed by purine-nucleoside phosphorylase: deoD.
dGDP <=> dGTP. dGTP + Pyruvate <=> dGDP + Phosphoenolpyruvate (R01858, EC 2.7.1.40). Catalysed by pyruvate kinase: pyk.
dGDP <=> dGMP. ATP + dGMP <=> ADP + dGDP (R02090, EC 2.7.4.8). Catalysed by guanylate kinase: gmk.
Thymidine <=> dTMP. ATP + Thymidine <=> ADP + dTMP (R01567, EC 2.7.1.21). Catalysed by thymidine kinase: tdk (MSU_0066).
D-Tagatose 6-phosphate <=> D-Tagatose 1,6-bisphosphate. D-Tagatose 6-phosphate + ATP <=> D-Tagatose 1,6-bisphosphate + ADP (R03236, EC 2.7.1.11). Catalysed by 6-phosphofructokinase 1: pfk.
D-Tagatose 6-phosphate <=> D-Tagatose 1,6-bisphosphate. CTP + D-Tagatose 6-phosphate <=> CDP + D-Tagatose 1,6-bisphosphate (R03237, EC 2.7.1.11). Catalysed by 6-phosphofructokinase 1: pfk.
D-Tagatose 6-phosphate <=> D-Tagatose 1,6-bisphosphate. UTP + D-Tagatose 6-phosphate <=> UDP + D-Tagatose 1,6-bisphosphate (R03238, EC 2.7.1.11). Catalysed by 6-phosphofructokinase 1: pfk.
D-Tagatose 6-phosphate <=> D-Tagatose 1,6-bisphosphate. ITP + D-Tagatose 6-phosphate <=> IDP + D-Tagatose 1,6-bisphosphate (R03239, EC 2.7.1.11). Catalysed by 6-phosphofructokinase 1: pfk.
3'-Phosphoadenylyl sulfate <=> Adenylyl sulfate. 3'-Phosphoadenylyl sulfate + H2O <=> Adenylyl sulfate + Orthophosphate (R00508, EC 3.1.3.7). Catalysed by bifunctional oligoribonuclease and PAP phosphatase NrnA: MSU_0367.
sn-Glycerol 3-phosphate <=> Glycerol. ATP + Glycerol <=> ADP + sn-Glycerol 3-phosphate (R00847, EC 2.7.1.30). Catalysed by glycerol kinase: glpK (MSU_0290).
CDP-diacylglycerol <=> Phosphatidylglycerophosphate. CDP-diacylglycerol + sn-Glycerol 3-phosphate <=> CMP + Phosphatidylglycerophosphate (R01801, EC 2.7.8.5). Catalysed by CDP-diacylglycerol---glycerol-3-phosphate 3-phosphatidyltransferase: pgsA (MSU_0466).
Cardiolipin <=> Phosphatidylglycerol. 2 Phosphatidylglycerol <=> Cardiolipin + Glycerol (R07390, EC 2.7.8.-). Catalysed by cardiolipin synthase A/B: cls (MSU_0014).
D-Glucose 6-phosphate <=> D-Fructose 6-phosphate (R00771, EC 5.3.1.9). Catalysed by glucose-6-phosphate isomerase: pgiB.
Cys-Gly <=> Glycine + L-Cysteine. Cys-Gly + H2O <=> L-Cysteine + Glycine (R00899, EC 3.4.11.1). Catalysed by leucyl aminopeptidase: pepA (MSU_0825).
R-S-Cysteinylglycine <=> S-Substituted L-cysteine. R-S-Cysteinylglycine + H2O <=> S-Substituted L-cysteine + Glycine (R04951, EC 3.4.11.1). Catalysed by leucyl aminopeptidase: pepA.
Nicotinamide-beta-riboside <=> Nicotinamide. Nicotinamide-beta-riboside + Orthophosphate <=> Nicotinamide + alpha-D-Ribose 1-phosphate (R02294, EC 2.4.2.1). Catalysed by purine-nucleoside phosphorylase: deoD.
Nicotinamide D-ribonucleotide <=> NAD+. ATP + Nicotinamide D-ribonucleotide <=> Diphosphate + NAD+ (R00137, EC 2.7.7.18). Catalysed by nicotinate-nucleotide adenylyltransferase: nadD.
Deoxyuridine <=> dUMP. ATP + Deoxyuridine <=> ADP + dUMP (R02099, EC 2.7.1.21). Catalysed by thymidine kinase: tdk.
Deoxyuridine <=> Uracil. Deoxyuridine + Orthophosphate <=> Uracil + 2-Deoxy-D-ribose 1-phosphate (R02484, EC 2.4.2.1). Catalysed by purine-nucleoside phosphorylase: deoD.
beta-D-Fructose 6-phosphate <=> alpha-D-Glucose 6-phosphate. alpha-D-Glucose 6-phosphate <=> beta-D-Fructose 6-phosphate (R02740, EC 5.3.1.9). Catalysed by glucose-6-phosphate isomerase: pgiB.
3-Mercaptolactate <=> Mercaptopyruvate. 3-Mercaptolactate + NAD+ <=> Mercaptopyruvate + NADH + H+ (R03104, EC 1.1.1.27). Catalysed by L-lactate dehydrogenase: ldh.
2',3'-Cyclic AMP <=> 3'-AMP. 2',3'-Cyclic AMP + H2O <=> 3'-AMP (R03537, EC 3.1.4.16). Catalysed by 2',3'-cyclic-nucleotide 2'-phosphodiesterase: ymdB (MSU_0867).
2',3'-Cyclic UMP <=> 3'-UMP. 2',3'-Cyclic UMP + H2O <=> 3'-UMP (R03538, EC 3.1.4.16). Catalysed by 2',3'-cyclic-nucleotide 2'-phosphodiesterase: ymdB.
L-Selenocysteine <=> L-Alanine + Hydrogen selenide. L-Selenocysteine + Reduced acceptor <=> Hydrogen selenide + L-Alanine + Acceptor (R03599, EC 4.4.1.16). Catalysed by cysteine desulfurase / selenocysteine lyase: csdA (MSU_0836).
Glutaminyl-tRNA <=> L-Glutamyl-tRNA(Gln). Glutaminyl-tRNA + L-Glutamate + Orthophosphate + ADP <=> L-Glutamyl-tRNA(Gln) + L-Glutamine + ATP + H2O (R03905, EC 6.3.5.7). Catalysed by aspartyl-tRNA(Asn)/glutamyl-tRNA(Gln) amidotransferase subunit A: gatA (MSU_0487); aspartyl-tRNA(Asn)/glutamyl-tRNA(Gln) amidotransferase subunit B: gatB (MSU_0486).
2',3'-Cyclic CMP <=> 3'-CMP. 2',3'-Cyclic CMP + H2O <=> 3'-CMP (R03929, EC 3.1.4.16). Catalysed by 2',3'-cyclic-nucleotide 2'-phosphodiesterase: ymdB.
L-Selenomethionine <=> Selenomethionyl-tRNA(Met). ATP + L-Selenomethionine + tRNA(Met) <=> AMP + Diphosphate + Selenomethionyl-tRNA(Met) (R04773, EC 6.1.1.10). Catalysed by methionyl-tRNA synthetase: metS (MSU_0831).
2',3'-Cyclic GMP <=> Guanosine 3'-phosphate. 2',3'-Cyclic GMP + H2O <=> Guanosine 3'-phosphate (R05135, EC 3.1.4.16). Catalysed by 2',3'-cyclic-nucleotide 2'-phosphodiesterase: ymdB.

Other genes on the map
atpB (MSU_0513): F-type H+-transporting ATPase subunit a [K02108]
atpF (MSU_0511): F-type H+-transporting ATPase subunit b [K02109]
atpE (MSU_0512): F-type H+-transporting ATPase subunit c [K02110]
atpE2 (MSU_0684): F-type H+-transporting ATPase subunit c [K02110]
atpA (MSU_0509): F-type H+/Na+-transporting ATPase subunit alpha [K02111; EC 7.1.2.2, 7.2.2.1]
atpD (MSU_0505): F-type H+/Na+-transporting ATPase subunit beta [K02112; EC 7.1.2.2, 7.2.2.1]
atpH (MSU_0510): F-type H+-transporting ATPase subunit delta [K02113]
atpG (MSU_0508): F-type H+-transporting ATPase subunit gamma [K02115]

Modules complete in this genome
Glycolysis, core module involving three-carbon compounds (M00002)
PRPP biosynthesis, ribose-5P => PRPP (M00005)
